ecModel_batch (SysBioChalmers/EnzymeConstrained_humanModels): Fatty acid activation (cytosolic) (part 2 of 4)
Organism: Homo sapiens
702 reactions and 5 genes.

reaction | equation | compartment | EC | gene rule | PMID
HMR_0255_REVNo1: (reversible) (No1) | 0.00023148 prot_O60488 [extracellular] + pmet_HMR_0255_REV [cytosol] => (13Z)-octadecenoic acid [cytosol] + ATP [cytosol] + CoA [cytosol] | several | - | ACSL4 | -
HMR_0255_REVNo2: (reversible) (No2) | 0.00023148 prot_O95573 [extracellular] + pmet_HMR_0255_REV [cytosol] => (13Z)-octadecenoic acid [cytosol] + ATP [cytosol] + CoA [cytosol] | several | - | ACSL3 | -
HMR_0255_REVNo3: (reversible) (No3) | 0.00023148 prot_O14975 [extracellular] + pmet_HMR_0255_REV [cytosol] => (13Z)-octadecenoic acid [cytosol] + ATP [cytosol] + CoA [cytosol] | several | - | SLC27A2 | -
HMR_0255_REVNo4: (reversible) (No4) | 0.00023148 prot_P33121 [extracellular] + pmet_HMR_0255_REV [cytosol] => (13Z)-octadecenoic acid [cytosol] + ATP [cytosol] + CoA [cytosol] | several | - | ACSL1 | -
HMR_0255_REVNo5: (reversible) (No5) | 0.00023148 prot_Q9ULC5 [extracellular] + pmet_HMR_0255_REV [cytosol] => (13Z)-octadecenoic acid [cytosol] + ATP [cytosol] + CoA [cytosol] | several | - | ACSL5 | -
HMR_0271_REVNo2: (reversible) (No2) | 0.0095785 prot_O95573 [extracellular] + pmet_HMR_0271_REV [cytosol] => (13Z)-octadecenoyl-CoA [cytosol] + AMP [cytosol] + PPi [cytosol] | several | - | ACSL3 | -
HMR_0271_REVNo3: (reversible) (No3) | 0.0095785 prot_O14975 [extracellular] + pmet_HMR_0271_REV [cytosol] => (13Z)-octadecenoyl-CoA [cytosol] + AMP [cytosol] + PPi [cytosol] | several | - | SLC27A2 | -
HMR_0271_REVNo4: (reversible) (No4) | 0.0095785 prot_P33121 [extracellular] + pmet_HMR_0271_REV [cytosol] => (13Z)-octadecenoyl-CoA [cytosol] + AMP [cytosol] + PPi [cytosol] | several | - | ACSL1 | -
HMR_0271_REVNo5: (reversible) (No5) | 0.0095785 prot_Q9ULC5 [extracellular] + pmet_HMR_0271_REV [cytosol] => (13Z)-octadecenoyl-CoA [cytosol] + AMP [cytosol] + PPi [cytosol] | several | - | ACSL5 | -
HMR_0271No2: (No2) | 0.00023148 prot_O95573 [extracellular] + pmet_HMR_0271 [cytosol] => (7Z)-octadecenoic acid [cytosol] + ATP [cytosol] + CoA [cytosol] | several | - | ACSL3 | -
HMR_0271No3: (No3) | 0.00023148 prot_O14975 [extracellular] + pmet_HMR_0271 [cytosol] => (7Z)-octadecenoic acid [cytosol] + ATP [cytosol] + CoA [cytosol] | several | - | SLC27A2 | -
HMR_0271No4: (No4) | 0.00023148 prot_P33121 [extracellular] + pmet_HMR_0271 [cytosol] => (7Z)-octadecenoic acid [cytosol] + ATP [cytosol] + CoA [cytosol] | several | - | ACSL1 | -
HMR_0271No5: (No5) | 0.00023148 prot_Q9ULC5 [extracellular] + pmet_HMR_0271 [cytosol] => (7Z)-octadecenoic acid [cytosol] + ATP [cytosol] + CoA [cytosol] | several | - | ACSL5 | -
HMR_0255No2: (No2) | 0.0095785 prot_O95573 [extracellular] + pmet_HMR_0255 [cytosol] => (13Z)-octadecenoyl-CoA [cytosol] + AMP [cytosol] + PPi [cytosol] | several | - | ACSL3 | -
HMR_0255No3: (No3) | 0.0095785 prot_O14975 [extracellular] + pmet_HMR_0255 [cytosol] => (13Z)-octadecenoyl-CoA [cytosol] + AMP [cytosol] + PPi [cytosol] | several | - | SLC27A2 | -
HMR_0255No4: (No4) | 0.0095785 prot_P33121 [extracellular] + pmet_HMR_0255 [cytosol] => (13Z)-octadecenoyl-CoA [cytosol] + AMP [cytosol] + PPi [cytosol] | several | - | ACSL1 | -
HMR_0255No5: (No5) | 0.0095785 prot_Q9ULC5 [extracellular] + pmet_HMR_0255 [cytosol] => (13Z)-octadecenoyl-CoA [cytosol] + AMP [cytosol] + PPi [cytosol] | several | - | ACSL5 | -
arm_HMR_0259: (arm) | AMP + cis-vaccenoyl-CoA + PPi => pmet_HMR_0259 | cytosol | - | ACSL4 or ACSL3 or SLC27A2 or ACSL1 or ACSL5 | -
HMR_0259No1: (No1) | 0.00023148 prot_O60488 [extracellular] + pmet_HMR_0259 [cytosol] => ATP [cytosol] + cis-vaccenic acid [cytosol] + CoA [cytosol] | several | - | ACSL4 | -
arm_HMR_0259_REV: (reversible) (arm) | ATP + cis-vaccenic acid + CoA => pmet_HMR_0259_REV | cytosol | - | ACSL4 or ACSL3 or SLC27A2 or ACSL1 or ACSL5 | -
HMR_0259_REVNo1: (reversible) (No1) | 0.0095785 prot_O60488 [extracellular] + pmet_HMR_0259_REV [cytosol] => AMP [cytosol] + cis-vaccenoyl-CoA [cytosol] + PPi [cytosol] | several | - | ACSL4 | -
HMR_0259_REVNo2: (reversible) (No2) | 0.0095785 prot_O95573 [extracellular] + pmet_HMR_0259_REV [cytosol] => AMP [cytosol] + cis-vaccenoyl-CoA [cytosol] + PPi [cytosol] | several | - | ACSL3 | -
HMR_0259_REVNo3: (reversible) (No3) | 0.0095785 prot_O14975 [extracellular] + pmet_HMR_0259_REV [cytosol] => AMP [cytosol] + cis-vaccenoyl-CoA [cytosol] + PPi [cytosol] | several | - | SLC27A2 | -
HMR_0259_REVNo4: (reversible) (No4) | 0.0095785 prot_P33121 [extracellular] + pmet_HMR_0259_REV [cytosol] => AMP [cytosol] + cis-vaccenoyl-CoA [cytosol] + PPi [cytosol] | several | - | ACSL1 | -
HMR_0259_REVNo5: (reversible) (No5) | 0.0095785 prot_Q9ULC5 [extracellular] + pmet_HMR_0259_REV [cytosol] => AMP [cytosol] + cis-vaccenoyl-CoA [cytosol] + PPi [cytosol] | several | - | ACSL5 | -
HMR_0259No2: (No2) | 0.00023148 prot_O95573 [extracellular] + pmet_HMR_0259 [cytosol] => ATP [cytosol] + cis-vaccenic acid [cytosol] + CoA [cytosol] | several | - | ACSL3 | -
HMR_0259No3: (No3) | 0.00023148 prot_O14975 [extracellular] + pmet_HMR_0259 [cytosol] => ATP [cytosol] + cis-vaccenic acid [cytosol] + CoA [cytosol] | several | - | SLC27A2 | -
HMR_0259No4: (No4) | 0.00023148 prot_P33121 [extracellular] + pmet_HMR_0259 [cytosol] => ATP [cytosol] + cis-vaccenic acid [cytosol] + CoA [cytosol] | several | - | ACSL1 | -
HMR_0259No5: (No5) | 0.00023148 prot_Q9ULC5 [extracellular] + pmet_HMR_0259 [cytosol] => ATP [cytosol] + cis-vaccenic acid [cytosol] + CoA [cytosol] | several | - | ACSL5 | -
arm_HMR_0267: (arm) | (9E)-octadecenoyl-CoA + AMP + PPi => pmet_HMR_0267 | cytosol | - | ACSL4 or ACSL3 or SLC27A2 or ACSL1 or ACSL5 | -
HMR_0267No1: (No1) | 0.00023148 prot_O60488 [extracellular] + pmet_HMR_0267 [cytosol] => ATP [cytosol] + CoA [cytosol] + elaidate [cytosol] | several | - | ACSL4 | -
arm_HMR_0267_REV: (reversible) (arm) | ATP + CoA + elaidate => pmet_HMR_0267_REV | cytosol | - | ACSL4 or ACSL3 or SLC27A2 or ACSL1 or ACSL5 | -
HMR_0267_REVNo1: (reversible) (No1) | 0.0095785 prot_O60488 [extracellular] + pmet_HMR_0267_REV [cytosol] => (9E)-octadecenoyl-CoA [cytosol] + AMP [cytosol] + PPi [cytosol] | several | - | ACSL4 | -
HMR_0267_REVNo2: (reversible) (No2) | 0.0095785 prot_O95573 [extracellular] + pmet_HMR_0267_REV [cytosol] => (9E)-octadecenoyl-CoA [cytosol] + AMP [cytosol] + PPi [cytosol] | several | - | ACSL3 | -
HMR_0267_REVNo3: (reversible) (No3) | 0.0095785 prot_O14975 [extracellular] + pmet_HMR_0267_REV [cytosol] => (9E)-octadecenoyl-CoA [cytosol] + AMP [cytosol] + PPi [cytosol] | several | - | SLC27A2 | -
HMR_0267_REVNo4: (reversible) (No4) | 0.0095785 prot_P33121 [extracellular] + pmet_HMR_0267_REV [cytosol] => (9E)-octadecenoyl-CoA [cytosol] + AMP [cytosol] + PPi [cytosol] | several | - | ACSL1 | -
HMR_0267_REVNo5: (reversible) (No5) | 0.0095785 prot_Q9ULC5 [extracellular] + pmet_HMR_0267_REV [cytosol] => (9E)-octadecenoyl-CoA [cytosol] + AMP [cytosol] + PPi [cytosol] | several | - | ACSL5 | -
HMR_0267No2: (No2) | 0.00023148 prot_O95573 [extracellular] + pmet_HMR_0267 [cytosol] => ATP [cytosol] + CoA [cytosol] + elaidate [cytosol] | several | - | ACSL3 | -
HMR_0267No3: (No3) | 0.00023148 prot_O14975 [extracellular] + pmet_HMR_0267 [cytosol] => ATP [cytosol] + CoA [cytosol] + elaidate [cytosol] | several | - | SLC27A2 | -
HMR_0267No4: (No4) | 0.00023148 prot_P33121 [extracellular] + pmet_HMR_0267 [cytosol] => ATP [cytosol] + CoA [cytosol] + elaidate [cytosol] | several | - | ACSL1 | -
HMR_0267No5: (No5) | 0.00023148 prot_Q9ULC5 [extracellular] + pmet_HMR_0267 [cytosol] => ATP [cytosol] + CoA [cytosol] + elaidate [cytosol] | several | - | ACSL5 | -
arm_HMR_0275: (arm) | (6Z,9Z)-octadecadienoic acid + ATP + CoA => pmet_HMR_0275 | cytosol | - | ACSL4 or ACSL3 or SLC27A2 or ACSL1 or ACSL5 | -
HMR_0275No1: (No1) | 0.0095785 prot_O60488 [extracellular] + pmet_HMR_0275 [cytosol] => (6Z,9Z)-octadecadienoyl-CoA [cytosol] + AMP [cytosol] + PPi [cytosol] | several | - | ACSL4 | -
arm_HMR_0275_REV: (reversible) (arm) | (6Z,9Z)-octadecadienoyl-CoA + AMP + PPi => pmet_HMR_0275_REV | cytosol | - | ACSL4 or ACSL3 or SLC27A2 or ACSL1 or ACSL5 | -
HMR_0275_REVNo1: (reversible) (No1) | 0.00023148 prot_O60488 [extracellular] + pmet_HMR_0275_REV [cytosol] => (6Z,9Z)-octadecadienoic acid [cytosol] + ATP [cytosol] + CoA [cytosol] | several | - | ACSL4 | -
HMR_0275_REVNo2: (reversible) (No2) | 0.00023148 prot_O95573 [extracellular] + pmet_HMR_0275_REV [cytosol] => (6Z,9Z)-octadecadienoic acid [cytosol] + ATP [cytosol] + CoA [cytosol] | several | - | ACSL3 | -
HMR_0275_REVNo3: (reversible) (No3) | 0.00023148 prot_O14975 [extracellular] + pmet_HMR_0275_REV [cytosol] => (6Z,9Z)-octadecadienoic acid [cytosol] + ATP [cytosol] + CoA [cytosol] | several | - | SLC27A2 | -
HMR_0275_REVNo4: (reversible) (No4) | 0.00023148 prot_P33121 [extracellular] + pmet_HMR_0275_REV [cytosol] => (6Z,9Z)-octadecadienoic acid [cytosol] + ATP [cytosol] + CoA [cytosol] | several | - | ACSL1 | -
HMR_0275_REVNo5: (reversible) (No5) | 0.00023148 prot_Q9ULC5 [extracellular] + pmet_HMR_0275_REV [cytosol] => (6Z,9Z)-octadecadienoic acid [cytosol] + ATP [cytosol] + CoA [cytosol] | several | - | ACSL5 | -
HMR_0275No2: (No2) | 0.0095785 prot_O95573 [extracellular] + pmet_HMR_0275 [cytosol] => (6Z,9Z)-octadecadienoyl-CoA [cytosol] + AMP [cytosol] + PPi [cytosol] | several | - | ACSL3 | -
HMR_0275No3: (No3) | 0.0095785 prot_O14975 [extracellular] + pmet_HMR_0275 [cytosol] => (6Z,9Z)-octadecadienoyl-CoA [cytosol] + AMP [cytosol] + PPi [cytosol] | several | - | SLC27A2 | -
HMR_0275No4: (No4) | 0.0095785 prot_P33121 [extracellular] + pmet_HMR_0275 [cytosol] => (6Z,9Z)-octadecadienoyl-CoA [cytosol] + AMP [cytosol] + PPi [cytosol] | several | - | ACSL1 | -
HMR_0275No5: (No5) | 0.0095785 prot_Q9ULC5 [extracellular] + pmet_HMR_0275 [cytosol] => (6Z,9Z)-octadecadienoyl-CoA [cytosol] + AMP [cytosol] + PPi [cytosol] | several | - | ACSL5 | -
arm_HMR_0279: (arm) | AMP + nonadecanoyl-CoA + PPi => pmet_HMR_0279 | cytosol | - | ACSL4 or ACSL3 or SLC27A2 or ACSL1 or ACSL5 | -
HMR_0279No1: (No1) | 0.00023148 prot_O60488 [extracellular] + pmet_HMR_0279 [cytosol] => ATP [cytosol] + CoA [cytosol] + nonadecylic acid [cytosol] | several | - | ACSL4 | -
arm_HMR_0279_REV: (reversible) (arm) | ATP + CoA + nonadecylic acid => pmet_HMR_0279_REV | cytosol | - | ACSL4 or ACSL3 or SLC27A2 or ACSL1 or ACSL5 | -
HMR_0279_REVNo1: (reversible) (No1) | 0.0095785 prot_O60488 [extracellular] + pmet_HMR_0279_REV [cytosol] => AMP [cytosol] + nonadecanoyl-CoA [cytosol] + PPi [cytosol] | several | - | ACSL4 | -
HMR_0279_REVNo2: (reversible) (No2) | 0.0095785 prot_O95573 [extracellular] + pmet_HMR_0279_REV [cytosol] => AMP [cytosol] + nonadecanoyl-CoA [cytosol] + PPi [cytosol] | several | - | ACSL3 | -
HMR_0279_REVNo3: (reversible) (No3) | 0.0095785 prot_O14975 [extracellular] + pmet_HMR_0279_REV [cytosol] => AMP [cytosol] + nonadecanoyl-CoA [cytosol] + PPi [cytosol] | several | - | SLC27A2 | -
HMR_0279_REVNo4: (reversible) (No4) | 0.0095785 prot_P33121 [extracellular] + pmet_HMR_0279_REV [cytosol] => AMP [cytosol] + nonadecanoyl-CoA [cytosol] + PPi [cytosol] | several | - | ACSL1 | -
HMR_0279_REVNo5: (reversible) (No5) | 0.0095785 prot_Q9ULC5 [extracellular] + pmet_HMR_0279_REV [cytosol] => AMP [cytosol] + nonadecanoyl-CoA [cytosol] + PPi [cytosol] | several | - | ACSL5 | -
HMR_0279No2: (No2) | 0.00023148 prot_O95573 [extracellular] + pmet_HMR_0279 [cytosol] => ATP [cytosol] + CoA [cytosol] + nonadecylic acid [cytosol] | several | - | ACSL3 | -
HMR_0279No3: (No3) | 0.00023148 prot_O14975 [extracellular] + pmet_HMR_0279 [cytosol] => ATP [cytosol] + CoA [cytosol] + nonadecylic acid [cytosol] | several | - | SLC27A2 | -
HMR_0279No4: (No4) | 0.00023148 prot_P33121 [extracellular] + pmet_HMR_0279 [cytosol] => ATP [cytosol] + CoA [cytosol] + nonadecylic acid [cytosol] | several | - | ACSL1 | -
HMR_0279No5: (No5) | 0.00023148 prot_Q9ULC5 [extracellular] + pmet_HMR_0279 [cytosol] => ATP [cytosol] + CoA [cytosol] + nonadecylic acid [cytosol] | several | - | ACSL5 | -
arm_HMR_0283: (arm) | AMP + eicosanoyl-CoA + PPi => pmet_HMR_0283 | cytosol | - | ACSL4 or ACSL3 or SLC27A2 or ACSL1 or ACSL5 | -
HMR_0283No1: (No1) | 0.00023148 prot_O60488 [extracellular] + pmet_HMR_0283 [cytosol] => ATP [cytosol] + CoA [cytosol] + eicosanoate [cytosol] | several | - | ACSL4 | -
arm_HMR_0283_REV: (reversible) (arm) | ATP + CoA + eicosanoate => pmet_HMR_0283_REV | cytosol | - | ACSL4 or ACSL3 or SLC27A2 or ACSL1 or ACSL5 | -
HMR_0283_REVNo1: (reversible) (No1) | 0.0095785 prot_O60488 [extracellular] + pmet_HMR_0283_REV [cytosol] => AMP [cytosol] + eicosanoyl-CoA [cytosol] + PPi [cytosol] | several | - | ACSL4 | -
HMR_0283_REVNo2: (reversible) (No2) | 0.0095785 prot_O95573 [extracellular] + pmet_HMR_0283_REV [cytosol] => AMP [cytosol] + eicosanoyl-CoA [cytosol] + PPi [cytosol] | several | - | ACSL3 | -
HMR_0283_REVNo3: (reversible) (No3) | 0.0095785 prot_O14975 [extracellular] + pmet_HMR_0283_REV [cytosol] => AMP [cytosol] + eicosanoyl-CoA [cytosol] + PPi [cytosol] | several | - | SLC27A2 | -
HMR_0283_REVNo4: (reversible) (No4) | 0.0095785 prot_P33121 [extracellular] + pmet_HMR_0283_REV [cytosol] => AMP [cytosol] + eicosanoyl-CoA [cytosol] + PPi [cytosol] | several | - | ACSL1 | -
HMR_0283_REVNo5: (reversible) (No5) | 0.0095785 prot_Q9ULC5 [extracellular] + pmet_HMR_0283_REV [cytosol] => AMP [cytosol] + eicosanoyl-CoA [cytosol] + PPi [cytosol] | several | - | ACSL5 | -
HMR_0283No2: (No2) | 0.00023148 prot_O95573 [extracellular] + pmet_HMR_0283 [cytosol] => ATP [cytosol] + CoA [cytosol] + eicosanoate [cytosol] | several | - | ACSL3 | -
HMR_0283No3: (No3) | 0.00023148 prot_O14975 [extracellular] + pmet_HMR_0283 [cytosol] => ATP [cytosol] + CoA [cytosol] + eicosanoate [cytosol] | several | - | SLC27A2 | -
HMR_0283No4: (No4) | 0.00023148 prot_P33121 [extracellular] + pmet_HMR_0283 [cytosol] => ATP [cytosol] + CoA [cytosol] + eicosanoate [cytosol] | several | - | ACSL1 | -
HMR_0283No5: (No5) | 0.00023148 prot_Q9ULC5 [extracellular] + pmet_HMR_0283 [cytosol] => ATP [cytosol] + CoA [cytosol] + eicosanoate [cytosol] | several | - | ACSL5 | -
arm_HMR_0289: (arm) | (13Z)-eicosenoic acid + ATP + CoA => pmet_HMR_0289 | cytosol | - | ACSL4 or ACSL3 or SLC27A2 or ACSL1 or ACSL5 | -
HMR_0289No1: (No1) | 0.0095785 prot_O60488 [extracellular] + pmet_HMR_0289 [cytosol] => (13Z)-eicosenoyl-CoA [cytosol] + AMP [cytosol] + PPi [cytosol] | several | - | ACSL4 | -
arm_HMR_0289_REV: (reversible) (arm) | (13Z)-eicosenoyl-CoA + AMP + PPi => pmet_HMR_0289_REV | cytosol | - | ACSL4 or ACSL3 or SLC27A2 or ACSL1 or ACSL5 | -
HMR_0289_REVNo1: (reversible) (No1) | 0.00023148 prot_O60488 [extracellular] + pmet_HMR_0289_REV [cytosol] => (13Z)-eicosenoic acid [cytosol] + ATP [cytosol] + CoA [cytosol] | several | - | ACSL4 | -
HMR_0289_REVNo2: (reversible) (No2) | 0.00023148 prot_O95573 [extracellular] + pmet_HMR_0289_REV [cytosol] => (13Z)-eicosenoic acid [cytosol] + ATP [cytosol] + CoA [cytosol] | several | - | ACSL3 | -
HMR_0289_REVNo3: (reversible) (No3) | 0.00023148 prot_O14975 [extracellular] + pmet_HMR_0289_REV [cytosol] => (13Z)-eicosenoic acid [cytosol] + ATP [cytosol] + CoA [cytosol] | several | - | SLC27A2 | -
HMR_0289_REVNo4: (reversible) (No4) | 0.00023148 prot_P33121 [extracellular] + pmet_HMR_0289_REV [cytosol] => (13Z)-eicosenoic acid [cytosol] + ATP [cytosol] + CoA [cytosol] | several | - | ACSL1 | -
HMR_0289_REVNo5: (reversible) (No5) | 0.00023148 prot_Q9ULC5 [extracellular] + pmet_HMR_0289_REV [cytosol] => (13Z)-eicosenoic acid [cytosol] + ATP [cytosol] + CoA [cytosol] | several | - | ACSL5 | -
HMR_0289No2: (No2) | 0.0095785 prot_O95573 [extracellular] + pmet_HMR_0289 [cytosol] => (13Z)-eicosenoyl-CoA [cytosol] + AMP [cytosol] + PPi [cytosol] | several | - | ACSL3 | -
HMR_0289No3: (No3) | 0.0095785 prot_O14975 [extracellular] + pmet_HMR_0289 [cytosol] => (13Z)-eicosenoyl-CoA [cytosol] + AMP [cytosol] + PPi [cytosol] | several | - | SLC27A2 | -
HMR_0289No4: (No4) | 0.0095785 prot_P33121 [extracellular] + pmet_HMR_0289 [cytosol] => (13Z)-eicosenoyl-CoA [cytosol] + AMP [cytosol] + PPi [cytosol] | several | - | ACSL1 | -
HMR_0289No5: (No5) | 0.0095785 prot_Q9ULC5 [extracellular] + pmet_HMR_0289 [cytosol] => (13Z)-eicosenoyl-CoA [cytosol] + AMP [cytosol] + PPi [cytosol] | several | - | ACSL5 | -
arm_HMR_0293: (arm) | (11Z)-eicosenoyl-CoA + AMP + PPi => pmet_HMR_0293 | cytosol | - | ACSL4 or ACSL3 or SLC27A2 or ACSL1 or ACSL5 | -
HMR_0293No1: (No1) | 0.00023148 prot_O60488 [extracellular] + pmet_HMR_0293 [cytosol] => ATP [cytosol] + cis-gondoic acid [cytosol] + CoA [cytosol] | several | - | ACSL4 | -
arm_HMR_0293_REV: (reversible) (arm) | ATP + cis-gondoic acid + CoA => pmet_HMR_0293_REV | cytosol | - | ACSL4 or ACSL3 or SLC27A2 or ACSL1 or ACSL5 | -
HMR_0293_REVNo1: (reversible) (No1) | 0.0095785 prot_O60488 [extracellular] + pmet_HMR_0293_REV [cytosol] => (11Z)-eicosenoyl-CoA [cytosol] + AMP [cytosol] + PPi [cytosol] | several | - | ACSL4 | -
HMR_0293_REVNo2: (reversible) (No2) | 0.0095785 prot_O95573 [extracellular] + pmet_HMR_0293_REV [cytosol] => (11Z)-eicosenoyl-CoA [cytosol] + AMP [cytosol] + PPi [cytosol] | several | - | ACSL3 | -
HMR_0293_REVNo3: (reversible) (No3) | 0.0095785 prot_O14975 [extracellular] + pmet_HMR_0293_REV [cytosol] => (11Z)-eicosenoyl-CoA [cytosol] + AMP [cytosol] + PPi [cytosol] | several | - | SLC27A2 | -
HMR_0293_REVNo4: (reversible) (No4) | 0.0095785 prot_P33121 [extracellular] + pmet_HMR_0293_REV [cytosol] => (11Z)-eicosenoyl-CoA [cytosol] + AMP [cytosol] + PPi [cytosol] | several | - | ACSL1 | -
HMR_0293_REVNo5: (reversible) (No5) | 0.0095785 prot_Q9ULC5 [extracellular] + pmet_HMR_0293_REV [cytosol] => (11Z)-eicosenoyl-CoA [cytosol] + AMP [cytosol] + PPi [cytosol] | several | - | ACSL5 | -
HMR_0293No2: (No2) | 0.00023148 prot_O95573 [extracellular] + pmet_HMR_0293 [cytosol] => ATP [cytosol] + cis-gondoic acid [cytosol] + CoA [cytosol] | several | - | ACSL3 | -
HMR_0293No3: (No3) | 0.00023148 prot_O14975 [extracellular] + pmet_HMR_0293 [cytosol] => ATP [cytosol] + cis-gondoic acid [cytosol] + CoA [cytosol] | several | - | SLC27A2 | -
HMR_0293No4: (No4) | 0.00023148 prot_P33121 [extracellular] + pmet_HMR_0293 [cytosol] => ATP [cytosol] + cis-gondoic acid [cytosol] + CoA [cytosol] | several | - | ACSL1 | -
HMR_0293No5: (No5) | 0.00023148 prot_Q9ULC5 [extracellular] + pmet_HMR_0293 [cytosol] => ATP [cytosol] + cis-gondoic acid [cytosol] + CoA [cytosol] | several | - | ACSL5 | -
arm_HMR_0297: (arm) | 9-eicosenoic acid + ATP + CoA => pmet_HMR_0297 | cytosol | - | ACSL4 or ACSL3 or SLC27A2 or ACSL1 or ACSL5 | -
HMR_0297No1: (No1) | 0.0095785 prot_O60488 [extracellular] + pmet_HMR_0297 [cytosol] => 9-eicosenoyl-CoA [cytosol] + AMP [cytosol] + PPi [cytosol] | several | - | ACSL4 | -
arm_HMR_0297_REV: (reversible) (arm) | 9-eicosenoyl-CoA + AMP + PPi => pmet_HMR_0297_REV | cytosol | - | ACSL4 or ACSL3 or SLC27A2 or ACSL1 or ACSL5 | -
HMR_0297_REVNo1: (reversible) (No1) | 0.00023148 prot_O60488 [extracellular] + pmet_HMR_0297_REV [cytosol] => 9-eicosenoic acid [cytosol] + ATP [cytosol] + CoA [cytosol] | several | - | ACSL4 | -
HMR_0297_REVNo2: (reversible) (No2) | 0.00023148 prot_O95573 [extracellular] + pmet_HMR_0297_REV [cytosol] => 9-eicosenoic acid [cytosol] + ATP [cytosol] + CoA [cytosol] | several | - | ACSL3 | -
HMR_0297_REVNo3: (reversible) (No3) | 0.00023148 prot_O14975 [extracellular] + pmet_HMR_0297_REV [cytosol] => 9-eicosenoic acid [cytosol] + ATP [cytosol] + CoA [cytosol] | several | - | SLC27A2 | -
HMR_0297_REVNo4: (reversible) (No4) | 0.00023148 prot_P33121 [extracellular] + pmet_HMR_0297_REV [cytosol] => 9-eicosenoic acid [cytosol] + ATP [cytosol] + CoA [cytosol] | several | - | ACSL1 | -
HMR_0297_REVNo5: (reversible) (No5) | 0.00023148 prot_Q9ULC5 [extracellular] + pmet_HMR_0297_REV [cytosol] => 9-eicosenoic acid [cytosol] + ATP [cytosol] + CoA [cytosol] | several | - | ACSL5 | -
HMR_0297No2: (No2) | 0.0095785 prot_O95573 [extracellular] + pmet_HMR_0297 [cytosol] => 9-eicosenoyl-CoA [cytosol] + AMP [cytosol] + PPi [cytosol] | several | - | ACSL3 | -
HMR_0297No3: (No3) | 0.0095785 prot_O14975 [extracellular] + pmet_HMR_0297 [cytosol] => 9-eicosenoyl-CoA [cytosol] + AMP [cytosol] + PPi [cytosol] | several | - | SLC27A2 | -
HMR_0297No4: (No4) | 0.0095785 prot_P33121 [extracellular] + pmet_HMR_0297 [cytosol] => 9-eicosenoyl-CoA [cytosol] + AMP [cytosol] + PPi [cytosol] | several | - | ACSL1 | -
HMR_0297No5: (No5) | 0.0095785 prot_Q9ULC5 [extracellular] + pmet_HMR_0297 [cytosol] => 9-eicosenoyl-CoA [cytosol] + AMP [cytosol] + PPi [cytosol] | several | - | ACSL5 | -
arm_HMR_0301: (arm) | (8Z,11Z)-eicosadienoyl-CoA + AMP + PPi => pmet_HMR_0301 | cytosol | - | ACSL4 or ACSL3 or SLC27A2 or ACSL1 or ACSL5 | -
HMR_0301No1: (No1) | 0.00023148 prot_O60488 [extracellular] + pmet_HMR_0301 [cytosol] => 8,11-eicosadienoic acid [cytosol] + ATP [cytosol] + CoA [cytosol] | several | - | ACSL4 | -
arm_HMR_0301_REV: (reversible) (arm) | 8,11-eicosadienoic acid + ATP + CoA => pmet_HMR_0301_REV | cytosol | - | ACSL4 or ACSL3 or SLC27A2 or ACSL1 or ACSL5 | -
HMR_0301_REVNo1: (reversible) (No1) | 0.0095785 prot_O60488 [extracellular] + pmet_HMR_0301_REV [cytosol] => (8Z,11Z)-eicosadienoyl-CoA [cytosol] + AMP [cytosol] + PPi [cytosol] | several | - | ACSL4 | -
HMR_0301_REVNo2: (reversible) (No2) | 0.0095785 prot_O95573 [extracellular] + pmet_HMR_0301_REV [cytosol] => (8Z,11Z)-eicosadienoyl-CoA [cytosol] + AMP [cytosol] + PPi [cytosol] | several | - | ACSL3 | -
HMR_0301_REVNo3: (reversible) (No3) | 0.0095785 prot_O14975 [extracellular] + pmet_HMR_0301_REV [cytosol] => (8Z,11Z)-eicosadienoyl-CoA [cytosol] + AMP [cytosol] + PPi [cytosol] | several | - | SLC27A2 | -
HMR_0301_REVNo4: (reversible) (No4) | 0.0095785 prot_P33121 [extracellular] + pmet_HMR_0301_REV [cytosol] => (8Z,11Z)-eicosadienoyl-CoA [cytosol] + AMP [cytosol] + PPi [cytosol] | several | - | ACSL1 | -
HMR_0301_REVNo5: (reversible) (No5) | 0.0095785 prot_Q9ULC5 [extracellular] + pmet_HMR_0301_REV [cytosol] => (8Z,11Z)-eicosadienoyl-CoA [cytosol] + AMP [cytosol] + PPi [cytosol] | several | - | ACSL5 | -
HMR_0301No2: (No2) | 0.00023148 prot_O95573 [extracellular] + pmet_HMR_0301 [cytosol] => 8,11-eicosadienoic acid [cytosol] + ATP [cytosol] + CoA [cytosol] | several | - | ACSL3 | -
HMR_0301No3: (No3) | 0.00023148 prot_O14975 [extracellular] + pmet_HMR_0301 [cytosol] => 8,11-eicosadienoic acid [cytosol] + ATP [cytosol] + CoA [cytosol] | several | - | SLC27A2 | -
HMR_0301No4: (No4) | 0.00023148 prot_P33121 [extracellular] + pmet_HMR_0301 [cytosol] => 8,11-eicosadienoic acid [cytosol] + ATP [cytosol] + CoA [cytosol] | several | - | ACSL1 | -
HMR_0301No5: (No5) | 0.00023148 prot_Q9ULC5 [extracellular] + pmet_HMR_0301 [cytosol] => 8,11-eicosadienoic acid [cytosol] + ATP [cytosol] + CoA [cytosol] | several | - | ACSL5 | -
arm_HMR_0305: (arm) | (5Z,8Z,11Z)-eicosatrienoyl-CoA + AMP + H+ + PPi => pmet_HMR_0305 | cytosol | - | ACSL4 or ACSL3 or SLC27A2 or ACSL1 or ACSL5 | -
HMR_0305No1: (No1) | 0.00023148 prot_O60488 [extracellular] + pmet_HMR_0305 [cytosol] => ATP [cytosol] + CoA [cytosol] + mead acid [cytosol] | several | - | ACSL4 | -
arm_HMR_0305_REV: (reversible) (arm) | ATP + CoA + mead acid => pmet_HMR_0305_REV | cytosol | - | ACSL4 or ACSL3 or SLC27A2 or ACSL1 or ACSL5 | -
HMR_0305_REVNo1: (reversible) (No1) | 0.0095785 prot_O60488 [extracellular] + pmet_HMR_0305_REV [cytosol] => (5Z,8Z,11Z)-eicosatrienoyl-CoA [cytosol] + AMP [cytosol] + H+ [cytosol] + PPi [cytosol] | several | - | ACSL4 | -
HMR_0305_REVNo2: (reversible) (No2) | 0.0095785 prot_O95573 [extracellular] + pmet_HMR_0305_REV [cytosol] => (5Z,8Z,11Z)-eicosatrienoyl-CoA [cytosol] + AMP [cytosol] + H+ [cytosol] + PPi [cytosol] | several | - | ACSL3 | -
HMR_0305_REVNo3: (reversible) (No3) | 0.0095785 prot_O14975 [extracellular] + pmet_HMR_0305_REV [cytosol] => (5Z,8Z,11Z)-eicosatrienoyl-CoA [cytosol] + AMP [cytosol] + H+ [cytosol] + PPi [cytosol] | several | - | SLC27A2 | -
HMR_0305_REVNo4: (reversible) (No4) | 0.0095785 prot_P33121 [extracellular] + pmet_HMR_0305_REV [cytosol] => (5Z,8Z,11Z)-eicosatrienoyl-CoA [cytosol] + AMP [cytosol] + H+ [cytosol] + PPi [cytosol] | several | - | ACSL1 | -
HMR_0305_REVNo5: (reversible) (No5) | 0.0095785 prot_Q9ULC5 [extracellular] + pmet_HMR_0305_REV [cytosol] => (5Z,8Z,11Z)-eicosatrienoyl-CoA [cytosol] + AMP [cytosol] + H+ [cytosol] + PPi [cytosol] | several | - | ACSL5 | -
HMR_0305No2: (No2) | 0.00023148 prot_O95573 [extracellular] + pmet_HMR_0305 [cytosol] => ATP [cytosol] + CoA [cytosol] + mead acid [cytosol] | several | - | ACSL3 | -
HMR_0305No3: (No3) | 0.00023148 prot_O14975 [extracellular] + pmet_HMR_0305 [cytosol] => ATP [cytosol] + CoA [cytosol] + mead acid [cytosol] | several | - | SLC27A2 | -
HMR_0305No4: (No4) | 0.00023148 prot_P33121 [extracellular] + pmet_HMR_0305 [cytosol] => ATP [cytosol] + CoA [cytosol] + mead acid [cytosol] | several | - | ACSL1 | -
HMR_0305No5: (No5) | 0.00023148 prot_Q9ULC5 [extracellular] + pmet_HMR_0305 [cytosol] => ATP [cytosol] + CoA [cytosol] + mead acid [cytosol] | several | - | ACSL5 | -
arm_HMR_0309: (arm) | AMP + heneicosanoyl-CoA + PPi => pmet_HMR_0309 | cytosol | - | ACSL4 or ACSL3 or SLC27A2 or ACSL1 or ACSL5 | -
HMR_0309No1: (No1) | 0.00023148 prot_O60488 [extracellular] + pmet_HMR_0309 [cytosol] => ATP [cytosol] + CoA [cytosol] + henicosanoic acid [cytosol] | several | - | ACSL4 | -
arm_HMR_0309_REV: (reversible) (arm) | ATP + CoA + henicosanoic acid => pmet_HMR_0309_REV | cytosol | - | ACSL4 or ACSL3 or SLC27A2 or ACSL1 or ACSL5 | -
HMR_0309_REVNo1: (reversible) (No1) | 0.0095785 prot_O60488 [extracellular] + pmet_HMR_0309_REV [cytosol] => AMP [cytosol] + heneicosanoyl-CoA [cytosol] + PPi [cytosol] | several | - | ACSL4 | -
HMR_0309_REVNo2: (reversible) (No2) | 0.0095785 prot_O95573 [extracellular] + pmet_HMR_0309_REV [cytosol] => AMP [cytosol] + heneicosanoyl-CoA [cytosol] + PPi [cytosol] | several | - | ACSL3 | -
HMR_0309_REVNo3: (reversible) (No3) | 0.0095785 prot_O14975 [extracellular] + pmet_HMR_0309_REV [cytosol] => AMP [cytosol] + heneicosanoyl-CoA [cytosol] + PPi [cytosol] | several | - | SLC27A2 | -
HMR_0309_REVNo4: (reversible) (No4) | 0.0095785 prot_P33121 [extracellular] + pmet_HMR_0309_REV [cytosol] => AMP [cytosol] + heneicosanoyl-CoA [cytosol] + PPi [cytosol] | several | - | ACSL1 | -
HMR_0309_REVNo5: (reversible) (No5) | 0.0095785 prot_Q9ULC5 [extracellular] + pmet_HMR_0309_REV [cytosol] => AMP [cytosol] + heneicosanoyl-CoA [cytosol] + PPi [cytosol] | several | - | ACSL5 | -
HMR_0309No2: (No2) | 0.00023148 prot_O95573 [extracellular] + pmet_HMR_0309 [cytosol] => ATP [cytosol] + CoA [cytosol] + henicosanoic acid [cytosol] | several | - | ACSL3 | -
HMR_0309No3: (No3) | 0.00023148 prot_O14975 [extracellular] + pmet_HMR_0309 [cytosol] => ATP [cytosol] + CoA [cytosol] + henicosanoic acid [cytosol] | several | - | SLC27A2 | -
HMR_0309No4: (No4) | 0.00023148 prot_P33121 [extracellular] + pmet_HMR_0309 [cytosol] => ATP [cytosol] + CoA [cytosol] + henicosanoic acid [cytosol] | several | - | ACSL1 | -
HMR_0309No5: (No5) | 0.00023148 prot_Q9ULC5 [extracellular] + pmet_HMR_0309 [cytosol] => ATP [cytosol] + CoA [cytosol] + henicosanoic acid [cytosol] | several | - | ACSL5 | -
arm_HMR_0313: (arm) | AMP + docosanoyl-CoA + PPi => pmet_HMR_0313 | cytosol | - | ACSL4 or ACSL3 or SLC27A2 or ACSL1 or ACSL5 | -
HMR_0313No1: (No1) | 0.00023148 prot_O60488 [extracellular] + pmet_HMR_0313 [cytosol] => ATP [cytosol] + behenic acid [cytosol] + CoA [cytosol] | several | - | ACSL4 | -
arm_HMR_0313_REV: (reversible) (arm) | ATP + behenic acid + CoA => pmet_HMR_0313_REV | cytosol | - | ACSL4 or ACSL3 or SLC27A2 or ACSL1 or ACSL5 | -
HMR_0313_REVNo1: (reversible) (No1) | 0.0095785 prot_O60488 [extracellular] + pmet_HMR_0313_REV [cytosol] => AMP [cytosol] + docosanoyl-CoA [cytosol] + PPi [cytosol] | several | - | ACSL4 | -
HMR_0313_REVNo2: (reversible) (No2) | 0.0095785 prot_O95573 [extracellular] + pmet_HMR_0313_REV [cytosol] => AMP [cytosol] + docosanoyl-CoA [cytosol] + PPi [cytosol] | several | - | ACSL3 | -
HMR_0313_REVNo3: (reversible) (No3) | 0.0095785 prot_O14975 [extracellular] + pmet_HMR_0313_REV [cytosol] => AMP [cytosol] + docosanoyl-CoA [cytosol] + PPi [cytosol] | several | - | SLC27A2 | -
HMR_0313_REVNo4: (reversible) (No4) | 0.0095785 prot_P33121 [extracellular] + pmet_HMR_0313_REV [cytosol] => AMP [cytosol] + docosanoyl-CoA [cytosol] + PPi [cytosol] | several | - | ACSL1 | -
HMR_0313_REVNo5: (reversible) (No5) | 0.0095785 prot_Q9ULC5 [extracellular] + pmet_HMR_0313_REV [cytosol] => AMP [cytosol] + docosanoyl-CoA [cytosol] + PPi [cytosol] | several | - | ACSL5 | -
HMR_0313No2: (No2) | 0.00023148 prot_O95573 [extracellular] + pmet_HMR_0313 [cytosol] => ATP [cytosol] + behenic acid [cytosol] + CoA [cytosol] | several | - | ACSL3 | -
HMR_0313No3: (No3) | 0.00023148 prot_O14975 [extracellular] + pmet_HMR_0313 [cytosol] => ATP [cytosol] + behenic acid [cytosol] + CoA [cytosol] | several | - | SLC27A2 | -
HMR_0313No4: (No4) | 0.00023148 prot_P33121 [extracellular] + pmet_HMR_0313 [cytosol] => ATP [cytosol] + behenic acid [cytosol] + CoA [cytosol] | several | - | ACSL1 | -
HMR_0313No5: (No5) | 0.00023148 prot_Q9ULC5 [extracellular] + pmet_HMR_0313 [cytosol] => ATP [cytosol] + behenic acid [cytosol] + CoA [cytosol] | several | - | ACSL5 | -
arm_HMR_0319: (arm) | (13Z)-docosenoyl-CoA + AMP + PPi => pmet_HMR_0319 | cytosol | - | ACSL4 or ACSL3 or SLC27A2 or ACSL1 or ACSL5 | -
HMR_0319No1: (No1) | 0.00023148 prot_O60488 [extracellular] + pmet_HMR_0319 [cytosol] => ATP [cytosol] + cis-erucic acid [cytosol] + CoA [cytosol] | several | - | ACSL4 | -
arm_HMR_0319_REV: (reversible) (arm) | ATP + cis-erucic acid + CoA => pmet_HMR_0319_REV | cytosol | - | ACSL4 or ACSL3 or SLC27A2 or ACSL1 or ACSL5 | -
HMR_0319_REVNo1: (reversible) (No1) | 0.0095785 prot_O60488 [extracellular] + pmet_HMR_0319_REV [cytosol] => (13Z)-docosenoyl-CoA [cytosol] + AMP [cytosol] + PPi [cytosol] | several | - | ACSL4 | -
HMR_0319_REVNo2: (reversible) (No2) | 0.0095785 prot_O95573 [extracellular] + pmet_HMR_0319_REV [cytosol] => (13Z)-docosenoyl-CoA [cytosol] + AMP [cytosol] + PPi [cytosol] | several | - | ACSL3 | -
HMR_0319_REVNo3: (reversible) (No3) | 0.0095785 prot_O14975 [extracellular] + pmet_HMR_0319_REV [cytosol] => (13Z)-docosenoyl-CoA [cytosol] + AMP [cytosol] + PPi [cytosol] | several | - | SLC27A2 | -
HMR_0319_REVNo4: (reversible) (No4) | 0.0095785 prot_P33121 [extracellular] + pmet_HMR_0319_REV [cytosol] => (13Z)-docosenoyl-CoA [cytosol] + AMP [cytosol] + PPi [cytosol] | several | - | ACSL1 | -
HMR_0319_REVNo5: (reversible) (No5) | 0.0095785 prot_Q9ULC5 [extracellular] + pmet_HMR_0319_REV [cytosol] => (13Z)-docosenoyl-CoA [cytosol] + AMP [cytosol] + PPi [cytosol] | several | - | ACSL5 | -
HMR_0319No2: (No2) | 0.00023148 prot_O95573 [extracellular] + pmet_HMR_0319 [cytosol] => ATP [cytosol] + cis-erucic acid [cytosol] + CoA [cytosol] | several | - | ACSL3 | -
HMR_0319No3: (No3) | 0.00023148 prot_O14975 [extracellular] + pmet_HMR_0319 [cytosol] => ATP [cytosol] + cis-erucic acid [cytosol] + CoA [cytosol] | several | - | SLC27A2 | -
HMR_0319No4: (No4) | 0.00023148 prot_P33121 [extracellular] + pmet_HMR_0319 [cytosol] => ATP [cytosol] + cis-erucic acid [cytosol] + CoA [cytosol] | several | - | ACSL1 | -
HMR_0319No5: (No5) | 0.00023148 prot_Q9ULC5 [extracellular] + pmet_HMR_0319 [cytosol] => ATP [cytosol] + cis-erucic acid [cytosol] + CoA [cytosol] | several | - | ACSL5 | -
arm_HMR_0323: (arm) | (11Z)-docosenoyl-CoA + AMP + PPi => pmet_HMR_0323 | cytosol | - | ACSL4 or ACSL3 or SLC27A2 or ACSL1 or ACSL5 | -
HMR_0323No1: (No1) | 0.00023148 prot_O60488 [extracellular] + pmet_HMR_0323 [cytosol] => ATP [cytosol] + cis-cetoleic acid [cytosol] + CoA [cytosol] | several | - | ACSL4 | -
arm_HMR_0323_REV: (reversible) (arm) | ATP + cis-cetoleic acid + CoA => pmet_HMR_0323_REV | cytosol | - | ACSL4 or ACSL3 or SLC27A2 or ACSL1 or ACSL5 | -
HMR_0323_REVNo1: (reversible) (No1) | 0.0095785 prot_O60488 [extracellular] + pmet_HMR_0323_REV [cytosol] => (11Z)-docosenoyl-CoA [cytosol] + AMP [cytosol] + PPi [cytosol] | several | - | ACSL4 | -